Model Exported from COBRA Toolbox (emilpaulitz/PCM): exchange
Organism: an organism or community that the file does not name
21 reactions.

reaction | equation | compartment | EC | gene rule | PMID
Exch_C00026[c]: C00026[c]_EX | <-> alpha-Ketoglutarate, 2-Oxoglutarate [cytosol] + 5 constraint for import of oxaloacetate wrt carbon balance [chloroplast] | several | - | - | -
Exch_C00022[c]: C00022[c]_EX | <-> Pyruvate [cytosol] + 3 constraint for import of oxaloacetate wrt carbon balance [chloroplast] | several | - | - | -
Boundary reactions, cytosol, both ways: Adenosine 5-triphosphate; Adenosine 5-diphosphate; Orthophosphate; Glucose; Oxaloacetate; Phosphoenolpyruvate; Dihydroxyacetone phosphate; Glyceraldehyde 3-phosphate; Malate; Glycolate; 3-Phosphoglycerate; D-Ribulose 5-phosphate; Maltose; D-Xylulose 5-phosphate; D-glycerate; D-Erythrose 4-phosphate; gamma-L-Glutamyl-L-cysteine; 5,6,7,8-Tetrahydrofolate; Ammonia.